BovataMiyake (maureencarey/paradigm): Lipids
Organism: an organism or community that the file does not name
10 reactions and 2 genes.
The model file names no subsystems; reactions are grouped by the subsystem or pathway that their identifiers have in BiGG, VMH, KEGG or MetaCyc, so a group may be only a fragment of its pathway.

- 0.02 Phosphatidylglycerol B subtils => 0.01 Cardiolipin B subtilis + Glycerol in the cytoplasm. Cardiolipin synthase, encoded by BOVATA_032390-t37_1-p1.
- ATP + CoA + Fatty acid (Iso-C14:0) => AMP + Iso C140 CoA + Diphosphate in the cytoplasm. Fatty acid  CoA ligase  Iso C140, encoded by BOVATA_024700-t37_1-p1.
- ATP + CoA + Fatty acid (Anteiso-C15:0) => AMP + Anteiso C150 CoA + Diphosphate in the cytoplasm. Fatty acid  CoA ligase  anteiso C150, encoded by BOVATA_024700-t37_1-p1.
- ATP + CoA + Fatty acid (iso-C16:0) => AMP + Iso C160 CoA + Diphosphate in the cytoplasm. Fatty acid  CoA ligase  Iso C160, encoded by BOVATA_024700-t37_1-p1.
- ATP + CoA + Fatty acid (Iso-C17:0) => AMP + Iso C170 CoA + Diphosphate in the cytoplasm. Fatty acid  CoA ligase  Iso C170, encoded by BOVATA_024700-t37_1-p1.
- ATP + CoA + Fatty acid (Anteiso-C17:0) => AMP + Anteiso C170 CoA + Diphosphate in the cytoplasm. Fatty acid  CoA ligase  anteiso C170, encoded by BOVATA_024700-t37_1-p1.
- ATP + CoA + Fatty acid (Anteiso-C17:1) => AMP + Anteiso C171 CoA + Diphosphate in the cytoplasm. Fatty acid  CoA ligase  anteiso C171, encoded by BOVATA_024700-t37_1-p1.
- ATP + CoA + Fatty acid (Iso-C16:1) => AMP + Iso C161 CoA + Diphosphate in the cytoplasm. Fatty acid  CoA ligase  Iso C161, encoded by BOVATA_024700-t37_1-p1.
- ATP + CoA + Fatty acid (Iso-C15:0) => AMP + Iso C150 CoA + Diphosphate in the cytoplasm. Fatty acid  CoA ligase  Iso C150, encoded by BOVATA_024700-t37_1-p1.
- ATP + CoA + Fatty acid (Iso-C17:1) => AMP + Iso C171 CoA + Diphosphate in the cytoplasm. Fatty acid  CoA ligase  Iso C171, encoded by BOVATA_024700-t37_1-p1.

Genes: BOVATA_032390-t37_1-p1, BOVATA_024700-t37_1-p1